Pathway: Metabolic pathways - Streptococcus sanguinis (part 5 of 5)
KEGG pathway ssa01100
Organism: Streptococcus sanguinis (Prokaryotes > Bacteria > Bacilli > Streptococcus)
Genes are placed on KEGG's reference pathway by orthology. The organism may not use every step.

Further reactions:
  Raffinose <=> Stachyose. Stachyose + H2O <=> Raffinose + D-Galactose (R03634, EC 3.2.1.22). Catalysed by alpha-galactosidase: SSA_0419, SSA_1002.
  sn-Glycerol 3-phosphate <=> Glycerone phosphate. sn-Glycerol 3-phosphate + NAD+ <=> Glycerone phosphate + NADH + H+ (R00842, EC 1.1.1.94). Catalysed by glycerol-3-phosphate dehydrogenase (NAD(P)+): gpsA (SSA_2168).
  sn-Glycerol 3-phosphate <=> Glycerone phosphate. sn-Glycerol 3-phosphate + NADP+ <=> Glycerone phosphate + NADPH + H+ (R00844, EC 1.1.1.94). Catalysed by glycerol-3-phosphate dehydrogenase (NAD(P)+): gpsA.
  sn-Glycerol 3-phosphate <=> Glycerone phosphate. sn-Glycerol 3-phosphate + Oxygen <=> Glycerone phosphate + Hydrogen peroxide (R00846, EC 1.1.3.21). Catalysed by alpha-glycerophosphate oxidase: glp (SSA_1827).
  sn-Glycerol 3-phosphate <=> Glycerol. ATP + Glycerol <=> ADP + sn-Glycerol 3-phosphate (R00847, EC 2.7.1.30). Catalysed by glycerol kinase: glpK (SSA_1826).
  sn-Glycerol 3-phosphate <=> 1-Acyl-sn-glycerol 3-phosphate. Acyl phosphate + sn-Glycerol 3-phosphate <=> 1-Acyl-sn-glycerol 3-phosphate + Orthophosphate (R12241, EC 2.3.1.275). Catalysed by acyl phosphate:glycerol-3-phosphate acyltransferase: SSA_1233.
  1,2-Diacyl-sn-glycerol <=> Phosphatidate. ATP + 1,2-Diacyl-sn-glycerol <=> ADP + Phosphatidate (R02240, EC 2.7.1.107). Catalysed by diacylglycerol kinase (ATP): SSA_1483.
  Diglucosyldiacylglycerol <=> Glycerophosphoglycoglycerolipid. Phosphatidylglycerol + Diglucosyldiacylglycerol <=> 1,2-Diacyl-sn-glycerol + Glycerophosphoglycoglycerolipid (R05081, EC 2.7.8.20). Catalysed by lipoteichoic acid synthase: SSA_1476.
  1,2-Diacyl-sn-glycerol <=> 1,2-Diacyl-3-alpha-D-glucosyl-sn-glycerol. UDP-glucose + 1,2-Diacyl-sn-glycerol <=> UDP + 1,2-Diacyl-3-alpha-D-glucosyl-sn-glycerol (R10850, EC 2.4.1.337). Catalysed by 1,2-diacylglycerol 3-alpha-glucosyltransferase: SSA_1574.
  1,2-Diacyl-3-alpha-D-glucosyl-sn-glycerol <=> alpha-Kojibiosyldiacylglycerol. UDP-glucose + 1,2-Diacyl-3-alpha-D-glucosyl-sn-glycerol <=> UDP + alpha-Kojibiosyldiacylglycerol (R05164, EC 2.4.1.208). Catalysed by 1,2-diacylglycerol-3-alpha-glucose alpha-1,2-glucosyltransferase: cpoA (SSA_1575).
  alpha-Kojibiosyldiacylglycerol <=> Glycerophosphoglycoglycerolipid. Phosphatidylglycerol + alpha-Kojibiosyldiacylglycerol <=> 1,2-Diacyl-sn-glycerol + Glycerophosphoglycoglycerolipid (R10849, EC 2.7.8.20). Catalysed by lipoteichoic acid synthase: SSA_1476.
  N-Acetyl-D-glucosamine 6-phosphate <=> D-Glucosamine 6-phosphate. N-Acetyl-D-glucosamine 6-phosphate + H2O <=> D-Glucosamine 6-phosphate + Acetate (R02059, EC 3.5.1.25). Catalysed by N-acetylglucosamine-6-phosphate deacetylase: nagA (SSA_1893).
  N-Acetyl-D-glucosamine 6-phosphate <=> N-Acetyl-D-mannosamine 6-phosphate (R02087, EC 5.1.3.9). Catalysed by N-acylglucosamine-6-phosphate 2-epimerase: nanE (SSA_0071).
  Lactosylceramide <=> Globotriaosylceramide. H2O + Globotriaosylceramide <=> D-Galactose + Lactosylceramide (R05961, EC 3.2.1.22). Catalysed by alpha-galactosidase: SSA_0419, SSA_1002.
  Globotriaosylceramide <=> Globoside. H2O + Globoside <=> N-Acetyl-D-galactosamine + Globotriaosylceramide (R05963, EC 3.2.1.52). Catalysed by hexosaminidase: SSA_1144.
  GM3 <=> GM2. GM2 + H2O <=> GM3 + N-Acetyl-D-galactosamine (R06004, EC 3.2.1.52). Catalysed by hexosaminidase: SSA_1144.
  Ethanolamine <=> Acetaldehyde. Ethanolamine <=> Acetaldehyde + Ammonia (R00749, EC 4.3.1.7). Catalysed by ethanolamine ammonia-lyase large subunit: SSA_0519; ethanolamine ammonia-lyase small subunit: SSA_0520; ethanolamine utilization protein EutA: SSA_0518.
  CDP-diacylglycerol <=> Phosphatidylglycerophosphate. CDP-diacylglycerol + sn-Glycerol 3-phosphate <=> CMP + Phosphatidylglycerophosphate (R01801, EC 2.7.8.5). Catalysed by CDP-diacylglycerol---glycerol-3-phosphate 3-phosphatidyltransferase: pgsA (SSA_2368).
  Phosphatidylglycerophosphate <=> Phosphatidylglycerol. Phosphatidylglycerophosphate + H2O <=> Phosphatidylglycerol + Orthophosphate (R02029, EC 3.1.3.27). Catalysed by phosphatidylglycerophosphatase: SSA_0575.
  Cardiolipin <=> Phosphatidylglycerol. 2 Phosphatidylglycerol <=> Cardiolipin + Glycerol (R07390, EC 2.7.8.-). Catalysed by cardiolipin synthase A/B: cls (SSA_2234).
  D-Glucose 6-phosphate <=> D-Glucose. ATP + D-Glucose <=> ADP + D-Glucose 6-phosphate (R00299, EC 2.7.1.2). Catalysed by glucokinase: glcK.
  D-Glucose 6-phosphate <=> D-Fructose 6-phosphate (R00771, EC 5.3.1.9). Catalysed by glucose-6-phosphate isomerase: pgi.
  Lactosylceramide sulfate <=> Gangliotriaosylceramide-II3 sulfate. Gangliotriaosylceramide-II3 sulfate + H2O <=> Lactosylceramide sulfate + N-Acetyl-D-galactosamine (R12963, EC 3.2.1.52). Catalysed by hexosaminidase: SSA_1144.
  Cys-Gly <=> Glycine + L-Cysteine. Cys-Gly + H2O <=> L-Cysteine + Glycine (R00899, EC 3.4.11.2). Catalysed by aminopeptidase N: pepN (SSA_0955).
  R-S-Cysteinylglycine <=> S-Substituted L-cysteine. R-S-Cysteinylglycine + H2O <=> S-Substituted L-cysteine + Glycine (R04951, EC 3.4.11.2). Catalysed by aminopeptidase N: pepN.
  Glutathione disulfide <=> Glutathione. 2 Glutathione + NADP+ <=> Glutathione disulfide + NADPH + H+ (R00115, EC 1.8.1.7). Catalysed by glutathione reductase (NADPH): gor (SSA_1533).
  Glutathione disulfide <=> Glutathione. Hydrogen peroxide + 2 Glutathione <=> Glutathione disulfide + 2 H2O (R00274, EC 1.11.1.9). Catalysed by glutathione peroxidase: basA (SSA_1523).
  Peptide <=> L-Proline. Peptide + H2O <=> L-Proline + Peptide (R00135, EC 3.4.11.5). Catalysed by proline iminopeptidase: SSA_1480.
  L-Asparagine <=> L-Aspartate. L-Asparagine + H2O <=> L-Aspartate + Ammonia (R00485, EC 3.5.1.1). Catalysed by L-asparaginase: ansB (SSA_0551).
  ITP <=> IMP. ITP + H2O <=> IMP + Diphosphate (R00720, EC 3.6.1.66). Catalysed by XTP/dITP diphosphohydrolase: SSA_1783.
  Ethanol <=> Acetaldehyde. Ethanol + NAD+ <=> Acetaldehyde + NADH + H+ (R00754, EC 1.1.1.1). Catalysed by alcohol dehydrogenase: adhB; acetaldehyde dehydrogenase / alcohol dehydrogenase: adhE; alcohol dehydrogenase, propanol-preferring: adh.
  ADP-ribose <=> D-Ribose 5-phosphate. ADP-ribose + H2O <=> AMP + D-Ribose 5-phosphate (R01054, EC 3.6.1.13, 3.6.1.-). Catalysed by ADP-ribose diphosphatase: SSA_1641.
  Butanal <=> Butanoyl-CoA. Butanal + CoA + NAD+ <=> Butanoyl-CoA + NADH + H+ (R01172, EC 1.2.1.10). Catalysed by acetaldehyde dehydrogenase (acetylating): SSA_0523; acetaldehyde dehydrogenase / alcohol dehydrogenase: adhE.
  O-Acetyl-L-homoserine <=> L-Homocysteine. O-Acetyl-L-homoserine + Hydrogen sulfide <=> L-Homocysteine + Acetate (R01287, EC 2.5.1.49). Catalysed by O-acetylhomoserine (thiol)-lyase: cysD.
  L-Asparagine <=> 2-Oxosuccinamate. L-Asparagine + 2-Oxo acid <=> 2-Oxosuccinamate + L-Amino acid (R01346, EC 2.6.1.14). Catalysed by asparagine---oxo-acid transaminase: aspB (SSA_1383).
  Cob(I)alamin <=> Cobamide coenzyme. ATP + Cob(I)alamin <=> Triphosphate + Cobamide coenzyme (R01492, EC 2.5.1.17). Catalysed by cob(I)alamin adenosyltransferase: SSA_0482, SSA_0513.
  Deoxycytidine <=> dCMP. dCMP + H2O <=> Deoxycytidine + Orthophosphate (R01664, EC 3.1.3.-). Catalysed by pyrimidine 5'-nucleotidase: SSA_1311.
  (R)-S-Lactoylglutathione <=> (R)-Lactate. (R)-S-Lactoylglutathione + H2O <=> Glutathione + (R)-Lactate (R01736, EC 3.1.2.6). Catalysed by hydroxyacylglutathione hydrolase: SSA_0872.
  O-Acetyl-L-homoserine <=> L-Homoserine. Acetyl-CoA + L-Homoserine <=> CoA + O-Acetyl-L-homoserine (R01776, EC 2.3.1.31). Catalysed by homoserine O-succinyltransferase/O-acetyltransferase: metA.
  O-Acetyl-L-homoserine <=> L-Homocysteine. O-Acetyl-L-homoserine + Thiosulfate + Thioredoxin + H+ <=> L-Homocysteine + Sulfite + Thioredoxin disulfide + Acetate (R02026). Catalysed by cystathionine gamma-synthase: metB; O-acetylhomoserine (thiol)-lyase: cysD.
  (S)-Lactaldehyde <=> Methylglyoxal. (S)-Lactaldehyde + NAD+ <=> Methylglyoxal + NADH + H+ (R10715, EC 1.1.1.6). Catalysed by glycerol dehydrogenase: gldA.
  Nicotinamide-beta-riboside <=> Nicotinamide. Nicotinamide-beta-riboside + Orthophosphate <=> Nicotinamide + alpha-D-Ribose 1-phosphate (R02294, EC 2.4.2.1). Catalysed by purine-nucleoside phosphorylase: punA; purine-nucleoside phosphorylase: deoD, SSA_2046.
  Nicotinamide D-ribonucleotide <=> NAD+. ATP + Nicotinamide D-ribonucleotide <=> Diphosphate + NAD+ (R00137, EC 2.7.7.1, 2.7.7.18). Catalysed by nicotinate-nucleotide adenylyltransferase: nadD; HTH-type transcriptional regulator, transcriptional repressor of NAD biosynthesis genes: nadR.
  Nicotinamide-beta-riboside <=> Nicotinamide D-ribonucleotide. ATP + Nicotinamide-beta-riboside <=> ADP + Nicotinamide D-ribonucleotide (R02324, EC 2.7.1.22). Catalysed by HTH-type transcriptional regulator, transcriptional repressor of NAD biosynthesis genes: nadR.
  Propane-1,2-diol <=> Propanal. Propane-1,2-diol <=> Propanal + H2O (R02376, EC 4.2.1.28). Catalysed by propanediol dehydratase large subunit: pduC (SSA_0533); propanediol dehydratase medium subunit: SSA_0535; propanediol dehydratase small subunit: SSA_0536.
  Deoxycytidine <=> Deoxyuridine. Deoxycytidine + H2O <=> Deoxyuridine + Ammonia (R02485, EC 3.5.4.5). Catalysed by cytidine deaminase: cdd.
  Deoxyuridine <=> dUMP. ATP + Deoxyuridine <=> ADP + dUMP (R02099, EC 2.7.1.21). Catalysed by thymidine kinase: tdk.
  Deoxyuridine <=> dUMP. dUMP + H2O <=> Deoxyuridine + Orthophosphate (R02102, EC 3.1.3.-). Catalysed by pyrimidine 5'-nucleotidase: SSA_1311.
  Deoxyuridine <=> Uracil. Deoxyuridine + Orthophosphate <=> Uracil + 2-Deoxy-D-ribose 1-phosphate (R02484, EC 2.4.2.2, 2.4.2.1). Catalysed by pyrimidine-nucleoside phosphorylase: pdp; purine-nucleoside phosphorylase: punA; purine-nucleoside phosphorylase: deoD, SSA_2046.
  (R)-S-Lactoylglutathione <=> Methylglyoxal. (R)-S-Lactoylglutathione <=> Glutathione + Methylglyoxal (R02530, EC 4.4.1.5). Catalysed by lactoylglutathione lyase: lguL (SSA_0962).
  beta-D-Fructose 6-phosphate <=> alpha-D-Glucose 6-phosphate. alpha-D-Glucose 6-phosphate <=> beta-D-Fructose 6-phosphate (R02740, EC 5.3.1.9). Catalysed by glucose-6-phosphate isomerase: pgi.
  2-Deoxy-D-ribose 1-phosphate <=> 2-Deoxy-D-ribose 5-phosphate (R02749, EC 5.4.2.7). Catalysed by phosphopentomutase: deoB.
  2-Deoxy-D-ribose 5-phosphate <=> D-Glyceraldehyde 3-phosphate. 2-Deoxy-D-ribose 5-phosphate <=> D-Glyceraldehyde 3-phosphate + Acetaldehyde (R01066, EC 4.1.2.4). Catalysed by deoxyribose-phosphate aldolase: deoC (SSA_1036).
  3-Oxoacyl-[acyl-carrier protein] <=> (3R)-3-Hydroxyacyl-[acyl-carrier protein]. (3R)-3-Hydroxyacyl-[acyl-carrier protein] + NADP+ <=> 3-Oxoacyl-[acyl-carrier protein] + NADPH + H+ (R02767, EC 1.1.1.100). Catalysed by 3-oxoacyl-[acyl-carrier protein] reductase: SSA_1650, fabG.
  (3R)-3-Hydroxyacyl-[acyl-carrier protein] <=> trans-2,3-Dehydroacyl-[acyl-carrier protein]. (3R)-3-Hydroxyacyl-[acyl-carrier protein] <=> trans-2,3-Dehydroacyl-[acyl-carrier protein] + H2O (R10208, EC 4.2.1.59). Catalysed by 3-hydroxyacyl-[acyl-carrier-protein] dehydratase: fabZ.
  UDP-N-acetylmuramoyl-L-alanine <=> UDP-N-acetylmuramoyl-L-alanyl-D-glutamate. ATP + UDP-N-acetylmuramoyl-L-alanine + D-Glutamate <=> ADP + Orthophosphate + UDP-N-acetylmuramoyl-L-alanyl-D-glutamate (R02783, EC 6.3.2.9). Catalysed by UDP-N-acetylmuramoylalanine--D-glutamate ligase: murD (SSA_0652).
  UDP-N-acetylmuramoyl-L-alanyl-D-glutamate <=> UDP-N-acetylmuramoyl-L-alanyl-gamma-D-glutamyl-L-lysine. ATP + UDP-N-acetylmuramoyl-L-alanyl-D-glutamate + L-Lysine <=> ADP + Orthophosphate + UDP-N-acetylmuramoyl-L-alanyl-gamma-D-glutamyl-L-lysine (R02786, EC 6.3.2.7). Catalysed by UDP-N-acetylmuramoyl-L-alanyl-D-glutamate-L-lysine ligase: murE (SSA_1739).
  UDP-N-acetylmuramoyl-L-alanyl-gamma-D-glutamyl-L-lysine <=> UDPMurNAc(oyl-L-Ala-D-gamma-Glu-L-Lys-D-Ala-D-Ala). ATP + UDP-N-acetylmuramoyl-L-alanyl-gamma-D-glutamyl-L-lysine + D-Alanyl-D-alanine <=> ADP + Orthophosphate + UDPMurNAc(oyl-L-Ala-D-gamma-Glu-L-Lys-D-Ala-D-Ala) (R04573, EC 6.3.2.10). Catalysed by UDP-N-acetylmuramoyl-tripeptide--D-alanyl-D-alanine ligase: murF.
  UDPMurNAc(oyl-L-Ala-D-gamma-Glu-L-Lys-D-Ala-D-Ala) <=> MurAc(oyl-L-Ala-D-gamma-Glu-L-Lys-D-Ala-D-Ala)-diphospho-undecaprenol. UDPMurNAc(oyl-L-Ala-D-gamma-Glu-L-Lys-D-Ala-D-Ala) + di-trans,poly-cis-Undecaprenyl phosphate <=> UMP + MurAc(oyl-L-Ala-D-gamma-Glu-L-Lys-D-Ala-D-Ala)-diphospho-undecaprenol (R05629, EC 2.7.8.13). Catalysed by phospho-N-acetylmuramoyl-pentapeptide-transferase: mraY.
  MurAc(oyl-L-Ala-D-gamma-Glu-L-Lys-D-Ala-D-Ala)-diphospho-undecaprenol <=> Undecaprenyl-diphospho-N-acetylmuramoyl-(N-acetylglucosamine)-L-alanyl-gamma-D-glutamyl-L-lysyl-D-alanyl-D-alanine. MurAc(oyl-L-Ala-D-gamma-Glu-L-Lys-D-Ala-D-Ala)-diphospho-undecaprenol + UDP-N-acetyl-alpha-D-glucosamine <=> Undecaprenyl-diphospho-N-acetylmuramoyl-(N-acetylglucosamine)-L-alanyl-gamma-D-glutamyl-L-lysyl-D-alanyl-D-alanine + UDP (R05662, EC 2.4.1.227). Catalysed by UDP-N-acetylglucosamine--N-acetylmuramyl-(pentapeptide) pyrophosphoryl-undecaprenol N-acetylglucosamine transferase: murG.
  Undecaprenyl-diphospho-N-acetylmuramoyl-(N-acetylglucosamine)-L-alanyl-gamma-D-glutamyl-L-lysyl-D-alanyl-D-alanine <=> Undecaprenyl-diphospho-N-acetylmuramoyl-(N-acetylglucosamine)-L-alanyl-D-isoglutaminyl-L-lysyl-D-alanyl-D-alanine. ATP + Undecaprenyl-diphospho-N-acetylmuramoyl-(N-acetylglucosamine)-L-alanyl-gamma-D-glutamyl-L-lysyl-D-alanyl-D-alanine + Ammonia <=> ADP + Orthophosphate + Undecaprenyl-diphospho-N-acetylmuramoyl-(N-acetylglucosamine)-L-alanyl-D-isoglutaminyl-L-lysyl-D-alanyl-D-alanine (R05030, EC 6.3.5.13). Catalysed by lipid II isoglutaminyl synthase (glutamine-hydrolysing): cobQ (SSA_0800); lipid II isoglutaminyl synthase (glutamine-hydrolysing): SSA_0801.
  Undecaprenyl-diphospho-N-acetylmuramoyl-(N-acetylglucosamine)-L-alanyl-gamma-D-glutamyl-L-lysyl-D-alanyl-D-alanine <=> Undecaprenyl-diphospho-N-acetylmuramoyl-(N-acetylglucosamine)-L-alanyl-gamma-D-glutamyl-L-lysyl-(L-alanyl)-D-alanyl-D-alanine. L-Alanyl-tRNA + Undecaprenyl-diphospho-N-acetylmuramoyl-(N-acetylglucosamine)-L-alanyl-gamma-D-glutamyl-L-lysyl-D-alanyl-D-alanine <=> tRNA(Ala) + Undecaprenyl-diphospho-N-acetylmuramoyl-(N-acetylglucosamine)-L-alanyl-gamma-D-glutamyl-L-lysyl-(L-alanyl)-D-alanyl-D-alanine (R08779, EC 2.3.2.10). Catalysed by serine/alanine adding enzyme: murM (SSA_0862).
  Undecaprenyl-diphospho-N-acetylmuramoyl-(N-acetylglucosamine)-L-alanyl-gamma-D-glutamyl-L-lysyl-(L-alanyl)-D-alanyl-D-alanine <=> Undecaprenyl-diphospho-N-acetylmuramoyl-(N-acetylglucosamine)-L-alanyl-gamma-D-glutamyl-L-lysyl-(L-alanyl-L-alanyl)-D-alanyl-D-alanine. L-Alanyl-tRNA + Undecaprenyl-diphospho-N-acetylmuramoyl-(N-acetylglucosamine)-L-alanyl-gamma-D-glutamyl-L-lysyl-(L-alanyl)-D-alanyl-D-alanine <=> tRNA(Ala) + Undecaprenyl-diphospho-N-acetylmuramoyl-(N-acetylglucosamine)-L-alanyl-gamma-D-glutamyl-L-lysyl-(L-alanyl-L-alanyl)-D-alanyl-D-alanine (R08780, EC 2.3.2.-). Catalysed by alanine adding enzyme: murN (SSA_0861).
  XTP <=> Xanthosine 5'-phosphate. XTP + H2O <=> Xanthosine 5'-phosphate + Diphosphate (R02720, EC 3.6.1.66). Catalysed by XTP/dITP diphosphohydrolase: SSA_1783.
  Pantetheine <=> Pantetheine 4'-phosphate. ATP + Pantetheine <=> ADP + Pantetheine 4'-phosphate (R02971, EC 2.7.1.33). Catalysed by type I pantothenate kinase: coaA.
  3-Mercaptolactate <=> Mercaptopyruvate. 3-Mercaptolactate + NAD+ <=> Mercaptopyruvate + NADH + H+ (R03104, EC 1.1.1.27). Catalysed by L-lactate dehydrogenase: ldh.
  UDP-N-acetylmuramoyl-L-alanine <=> UDP-N-acetylmuramate. ATP + UDP-N-acetylmuramate + L-Alanine <=> ADP + Orthophosphate + UDP-N-acetylmuramoyl-L-alanine (R03193, EC 6.3.2.8). Catalysed by UDP-N-acetylmuramate--alanine ligase: murC (SSA_1800).
  O-Acetyl-L-homoserine <=> L-Cystathionine. O-Acetyl-L-homoserine + L-Cysteine <=> L-Cystathionine + Acetate (R03217, EC 2.5.1.48). Catalysed by cystathionine gamma-synthase: metB.
  2',3'-Cyclic AMP <=> 3'-AMP. 2',3'-Cyclic AMP + H2O <=> 3'-AMP (R03537, EC 3.1.4.16). Catalysed by 2',3'-cyclic-nucleotide 2'-phosphodiesterase / 3'-nucleotidase: SSA_0243.
  3'-AMP <=> Adenosine. 3'-AMP + H2O <=> Adenosine + Orthophosphate (R01562, EC 3.1.3.6). Catalysed by 2',3'-cyclic-nucleotide 2'-phosphodiesterase / 3'-nucleotidase: SSA_0243.
  2',3'-Cyclic UMP <=> 3'-UMP. 2',3'-Cyclic UMP + H2O <=> 3'-UMP (R03538, EC 3.1.4.16). Catalysed by 2',3'-cyclic-nucleotide 2'-phosphodiesterase / 3'-nucleotidase: SSA_0243.
  3'-UMP <=> Uridine. 3'-UMP + H2O <=> Uridine + Orthophosphate (R01877, EC 3.1.3.6). Catalysed by 2',3'-cyclic-nucleotide 2'-phosphodiesterase / 3'-nucleotidase: SSA_0243.
  Carbamate <=> Carbamoyl phosphate. ATP + Carbamate <=> ADP + Carbamoyl phosphate (R01395, EC 2.7.2.2, 6.3.5.5). Catalysed by carbamate kinase: arcC; carbamoyl-phosphate synthase large subunit: carB; carbamoyl-phosphate synthase small subunit: carA.
  L-Selenocysteine <=> L-Alanine + Hydrogen selenide. L-Selenocysteine + Reduced acceptor <=> Hydrogen selenide + L-Alanine + Acceptor (R03599, EC 4.4.1.16). Catalysed by cysteine desulfurase / selenocysteine lyase: SSA_1954.
  Phylloquinone <=> Phylloquinol. Phylloquinone + NADH + H+ <=> Phylloquinol + NAD+ (R03816, EC 1.6.5.2). Catalysed by NAD(P)H dehydrogenase (quinone): SSA_0047.
  Glutaminyl-tRNA <=> L-Glutamyl-tRNA(Gln). Glutaminyl-tRNA + L-Glutamate + Orthophosphate + ADP <=> L-Glutamyl-tRNA(Gln) + L-Glutamine + ATP + H2O (R03905, EC 6.3.5.7). Catalysed by aspartyl-tRNA(Asn)/glutamyl-tRNA(Gln) amidotransferase subunit A: gatA (SSA_0570); aspartyl-tRNA(Asn)/glutamyl-tRNA(Gln) amidotransferase subunit B: gatB (SSA_0571); aspartyl-tRNA(Asn)/glutamyl-tRNA(Gln) amidotransferase subunit C: gatC (SSA_0569).
  L-Glutamyl-tRNA(Gln) <=> L-Glutamate. ATP + L-Glutamate + tRNA(Gln) <=> AMP + Diphosphate + L-Glutamyl-tRNA(Gln) (R03651, EC 6.1.1.24). Catalysed by nondiscriminating glutamyl-tRNA synthetase: gltX.
  2',3'-Cyclic CMP <=> 3'-CMP. 2',3'-Cyclic CMP + H2O <=> 3'-CMP (R03929, EC 3.1.4.16). Catalysed by 2',3'-cyclic-nucleotide 2'-phosphodiesterase / 3'-nucleotidase: SSA_0243.
  3'-CMP <=> Cytidine. 3'-CMP + H2O <=> Cytidine + Orthophosphate (R02370, EC 3.1.3.6). Catalysed by 2',3'-cyclic-nucleotide 2'-phosphodiesterase / 3'-nucleotidase: SSA_0243.
  Globoside <=> alpha-D-Galactosyl-(1->4)-beta-D-galactosyl-(1->4)-beta-D-glucosyl-(1<->1)-ceramide. alpha-D-Galactosyl-(1->4)-beta-D-galactosyl-(1->4)-beta-D-glucosyl-(1<->1)-ceramide + N-Acetyl-D-galactosamine <=> Globoside + H2O (R04184, EC 3.2.1.52). Catalysed by hexosaminidase: SSA_1144.
  alpha-D-Galactosyl-(1->4)-beta-D-galactosyl-(1->4)-beta-D-glucosyl-(1<->1)-ceramide <=> Lactosylceramide. alpha-D-Galactosyl-(1->4)-beta-D-galactosyl-(1->4)-beta-D-glucosyl-(1<->1)-ceramide + H2O <=> D-Galactose + Lactosylceramide (R03618, EC 3.2.1.22). Catalysed by alpha-galactosidase: SSA_0419, SSA_1002.
  N-Acetyl-D-galactosaminyl-(N-acetylneuraminyl)-D-galactosyl-D-glucosylceramide <=> GM3. N-Acetyl-D-galactosaminyl-(N-acetylneuraminyl)-D-galactosyl-D-glucosylceramide + H2O <=> GM3 + N-Acetyl-D-galactosamine (R04586, EC 3.2.1.52). Catalysed by hexosaminidase: SSA_1144.
  L-Selenocysteine <=> L-Selenocystathionine. O-Phosphorylhomoserine + L-Selenocysteine <=> L-Selenocystathionine + Orthophosphate (R04944, EC 2.5.1.48). Catalysed by cystathionine gamma-synthase: metB.
  L-Selenocystathionine <=> Selenohomocysteine. L-Selenocystathionine + H2O <=> Selenohomocysteine + Ammonia + Pyruvate (R04941, EC 4.4.1.13). Catalysed by cysteine-S-conjugate beta-lyase: SSA_1736.
  Selenohomocysteine <=> L-Selenomethionine. Selenohomocysteine + 5-Methyltetrahydropteroyltri-L-glutamate <=> L-Selenomethionine + Tetrahydropteroyltri-L-glutamate (R09365, EC 2.1.1.14). Catalysed by 5-methyltetrahydropteroyltriglutamate--homocysteine methyltransferase: metE.
  L-Selenomethionine <=> Selenomethionyl-tRNA(Met). ATP + L-Selenomethionine + tRNA(Met) <=> AMP + Diphosphate + Selenomethionyl-tRNA(Met) (R04773, EC 6.1.1.10). Catalysed by methionyl-tRNA synthetase: metS (SSA_1703).
  L-Selenocysteine <=> L-Selenocystathionine. O-Succinyl-L-homoserine + L-Selenocysteine <=> L-Selenocystathionine + Succinate (R04946, EC 2.5.1.48). Catalysed by cystathionine gamma-synthase: metB.
  GA2 <=> Lactosylceramide. GA2 + H2O <=> Lactosylceramide + N-Acetyl-D-galactosamine (R03492, EC 3.2.1.52). Catalysed by hexosaminidase: SSA_1144.
  2',3'-Cyclic GMP <=> Guanosine 3'-phosphate. 2',3'-Cyclic GMP + H2O <=> Guanosine 3'-phosphate (R05135, EC 3.1.4.16). Catalysed by 2',3'-cyclic-nucleotide 2'-phosphodiesterase / 3'-nucleotidase: SSA_0243.
  Guanosine 3'-phosphate <=> Guanosine. Guanosine 3'-phosphate + H2O <=> Guanosine + Orthophosphate (R02148, EC 3.1.3.6). Catalysed by 2',3'-cyclic-nucleotide 2'-phosphodiesterase / 3'-nucleotidase: SSA_0243.
  trans-3-Chloroallyl aldehyde <=> trans-3-Chloro-2-propene-1-ol. trans-3-Chloro-2-propene-1-ol + NAD+ <=> trans-3-Chloroallyl aldehyde + NADH + H+ (R05233, EC 1.1.1.1). Catalysed by alcohol dehydrogenase: adhB; acetaldehyde dehydrogenase / alcohol dehydrogenase: adhE; alcohol dehydrogenase, propanol-preferring: adh.
  cis-3-Chloroallyl aldehyde <=> cis-3-Chloro-2-propene-1-ol. cis-3-Chloro-2-propene-1-ol + NAD+ <=> cis-3-Chloroallyl aldehyde + NADH + H+ (R05234, EC 1.1.1.1). Catalysed by alcohol dehydrogenase: adhB; acetaldehyde dehydrogenase / alcohol dehydrogenase: adhE; alcohol dehydrogenase, propanol-preferring: adh.
  4-Chlorocatechol <=> 5-Chloro-2-hydroxymuconic semialdehyde. 4-Chlorocatechol + Oxygen <=> 5-Chloro-2-hydroxymuconic semialdehyde (R05406, EC 1.13.11.2). Catalysed by catechol 2,3-dioxygenase: SSA_1584.
  Cobalt-precorrin 3 <=> Cobalt-precorrin 4. Cobalt-precorrin 3 + S-Adenosyl-L-methionine <=> Cobalt-precorrin 4 + S-Adenosyl-L-homocysteine (R05809, EC 2.1.1.131). Catalysed by precorrin-3B C17-methyltransferase / cobalt-factor III methyltransferase: SSA_0472.
  (R)-Lipoate <=> Lipoyl-AMP. ATP + (R)-Lipoate <=> Diphosphate + Lipoyl-AMP (R07770, EC 6.3.1.20). Catalysed by lipoate---protein ligase: lplA.
  N-Acetyl-D-galactosamine <=> N-Acetyl-D-galactosamine 6-phosphate. N-Acetyl-D-galactosamine + Protein N(pi)-phospho-L-histidine <=> N-Acetyl-D-galactosamine 6-phosphate + Protein histidine (R08366, EC 2.7.1.-). Catalysed by N-acetylgalactosamine PTS system EIIA component: SSA_0219.
  D-Galactosamine <=> D-Galactosamine 6-phosphate. D-Galactosamine + Protein N(pi)-phospho-L-histidine <=> D-Galactosamine 6-phosphate + Protein histidine (R08367, EC 2.7.1.-). Catalysed by N-acetylgalactosamine PTS system EIIA component: SSA_0219.
  Maltose 6'-phosphate <=> Maltose. Maltose 6'-phosphate + H2O <=> Maltose + Orthophosphate (R10486, EC 3.1.3.90). Catalysed by maltose 6'-phosphate phosphatase: rgfB (SSA_1808).
  Propane-1,2-diol <=> Hydroxyacetone. Propane-1,2-diol + NAD+ <=> Hydroxyacetone + NADH + H+ (R10717, EC 1.1.1.6). Catalysed by glycerol dehydrogenase: gldA.
  (S)-2-Aminobutanoate <=> 2-Oxobutanoate. (S)-2-Aminobutanoate + 2-Oxoglutarate <=> 2-Oxobutanoate + L-Glutamate (R10991, EC 2.6.1.42). Catalysed by branched-chain amino acid aminotransferase: ilvE.
  (S)-2-Aminobutanoate <=> gamma-L-Glutamyl-L-2-aminobutyrate. ATP + L-Glutamate + (S)-2-Aminobutanoate <=> ADP + Orthophosphate + gamma-L-Glutamyl-L-2-aminobutyrate (R10993, EC 6.3.2.2). Catalysed by glutamate---cysteine ligase: SSA_2186.
  (R)-Lipoate <=> Enzyme N6-(lipoyl)lysine. ATP + (R)-Lipoate + [Lipoyl-carrier protein]-L-lysine <=> Protein N6-(lipoyl)lysine + AMP + Diphosphate (R11143, EC 6.3.1.20). Catalysed by lipoate---protein ligase: lplA.
  Acyl-[acyl-carrier protein] <=> Acyl phosphate. Acyl-[acyl-carrier protein] + Orthophosphate <=> Acyl phosphate + Acyl-carrier protein (R12240, EC 2.3.1.274). Catalysed by phosphate acyltransferase: plsX (SSA_0026).
  (R)-Lipoate <=> Lipoylprotein. ATP + (R)-Lipoate + Glycine cleavage system H <=> Lipoylprotein + AMP + Diphosphate (R12433, EC 6.3.1.20). Catalysed by lipoate---protein ligase: lplA.
  Dihydrolipoate <=> Dihydrolipoyl-AMP. ATP + Dihydrolipoate <=> Dihydrolipoyl-AMP + Diphosphate (R12434). Catalysed by lipoate---protein ligase: lplA.
  Acyl-[acyl-carrier protein] + Malonyl-[acyl-carrier protein] <=> 3-Oxoacyl-[acyl-carrier protein] + CO2 + Acyl-carrier protein (R02768, EC 2.3.1.179). Catalysed by 3-oxoacyl-[acyl-carrier-protein] synthase II: fabF.

Other genes on the map:
  pbp2b (SSA_0689): Penicillin-binding protein 2B, putative [K00687]
  SSA_0083: Hypothetical protein [K02107]
  uncB (SSA_0783): Proton-translocating ATPase, F0 sector, subunit a, putative [K02108]
  uncF (SSA_0784): Proton-translocating ATPase, F0 sector, subunit b, putative [K02109]
  uncE (SSA_0782): Proton-translocating ATPase, F0 sector, subunit c, putative [K02110]
  uncA (SSA_0786): Proton-translocating ATPase, F1 sector, alpha subunit, putative [K02111; EC 7.1.2.2, 7.2.2.1]
  uncD (SSA_0788): Proton-translocating ATPase, F1 sector, beta subunit, putative [K02112; EC 7.1.2.2, 7.2.2.1]
  uncH (SSA_0785): Proton-translocating ATPase, F1 sector, delta subunit, putative [K02113]
  uncC (SSA_0789): Proton-translocating ATPase, F1 sector, epsilon subunit, putative [K02114]
  uncG (SSA_0787): Proton-translocating ATPase, F1 sector, gamma subunit, putative [K02115]
  ntpA (SSA_0091): V-type sodium ATPase, subunit A, putative [K02117; EC 7.1.2.2, 7.2.2.1]
  ntpB (SSA_0092): V-type sodium ATPase, subunit B, putative [K02118]
  ntpC (SSA_0088): V-type sodium ATPase, subunit C, putative [K02119]
  ntpD (SSA_0093): V-type sodium ATPase, subunit D, putative [K02120]
  ntpE (SSA_0087): V-type sodium ATPase, subunit E, putative [K02121]
  ntpG (SSA_0089): V-type sodium ATPase, subunit F, putative [K02122]
  ntpI (SSA_0085): V-type sodium ATPase, subunit I, putative [K02123]
  ntpK (SSA_0086): V-type sodium ATPase, subunit K, putative [K02124]
  nagB (SSA_0746): Glucosamine-6-phosphate deaminase, putative [K02564; EC 3.5.99.6]
  mrcB (SSA_0134): Membrane carboxypeptidase (penicillin-binding protein), putative [K03693]
  pbp1b (SSA_0175): Penicillin-binding protein 1B, putative [K03693]
  pbp1A (SSA_1860): Penicillin-binding protein 1A, putative [K05366; EC 2.4.99.28, 3.4.16.4]
  pbp3 (SSA_1951): Penicillin-binding protein 3, putative [K07258; EC 3.4.16.4]
  SSA_1277: D-alanyl-D-alanine carboxypeptidase [K07260; EC 3.4.17.14]
  SSA_2014: D-alanyl-D-alanine carboxypeptidase, putative [K07260; EC 3.4.17.14]
  pbp2a (SSA_2209): Penicillin-binding protein 2A, putative [K12555; EC 2.4.99.28, 3.4.16.4]
  pbpX (SSA_1871): Penicillin-binding protein 2X, putative [K12556]

Modules complete in this genome:
  Valine/isoleucine biosynthesis, pyruvate => valine / 2-oxobutanoate => isoleucine (M00019)
  Serine biosynthesis, glycerate-3P => serine (M00020)
  Cysteine biosynthesis, serine => cysteine (M00021)
  Tryptophan biosynthesis, chorismate => tryptophan (M00023)
  C10-C20 isoprenoid biosynthesis, bacteria (M00364)
  Histidine biosynthesis, PRPP => histidine (M00026)
  Ornithine biosynthesis, glutamate => ornithine (M00028)
  De novo purine biosynthesis, PRPP + glutamine => IMP (M00048)
  C1-unit interconversion, prokaryotes (M00140)
  Histidine degradation, histidine => N-formiminoglutamate => glutamate (M00045)
  Citrate cycle, first carbon oxidation, oxaloacetate => 2-oxoglutarate (M00010)
  Glycolysis, core module involving three-carbon compounds (M00002)
  PRPP biosynthesis, ribose-5P => PRPP (M00005)
  Pentose phosphate pathway, oxidative phase, glucose-6P => ribulose-5P (M00006)
  Glycolysis (Embden-Meyerhof pathway), glucose => pyruvate (M00001)
  Proline biosynthesis, glutamate => proline (M00015)
  Methionine biosynthesis, aspartate => homoserine => methionine (M00017)
  Threonine biosynthesis, aspartate => homoserine => threonine (M00018)
  Coenzyme A biosynthesis, pantothenate => CoA (M00120)
  Cobalamin biosynthesis, cobyrinate a,c-diamide => cobalamin (M00122)
  UDP-Glc biosynthesis, Glc => UDP-Glc (M00549)
  Ascorbate degradation, ascorbate => D-xylulose-5P (M00550)
  Galactose degradation, Leloir pathway, galactose => alpha-D-glucose-1P (M00632)
  UDP-Gal biosynthesis, Gal => UDP-Gal (M00554)
  Isoleucine biosynthesis, threonine => 2-oxobutanoate => isoleucine (M00570)
  F-type ATPase, prokaryotes and chloroplasts (M00157)
  V/A-type ATPase, prokaryotes (M00159)
  Phosphate acetyltransferase-acetate kinase pathway, acetyl-CoA => acetate (M00579)
  Leucine biosynthesis, 2-oxoisovalerate => 2-oxoisocaproate (M00432)
  Fatty acid biosynthesis, initiation (M00082)
  Fatty acid biosynthesis, elongation (M00083)
  Pyruvate oxidation, pyruvate => acetyl-CoA (M00307)
  Phosphatidylethanolamine (PE) biosynthesis, PA => PS => PE (M00093)
  Arginine biosynthesis, ornithine => arginine (M00844)
  Glycogen degradation, glycogen => glucose-6P (M00855)
  dTDP-L-Rha biosynthesis, Glc-1P => dTDP-L-Rha (M00793)
  Glycogen biosynthesis, glucose-1P => glycogen/starch (M00854)
  UDP-GlcNAc biosynthesis, prokaryotes, Fru-6P => UDP-GlcNAc (M00909)
  Cobalamin biosynthesis, anaerobic, uroporphyrinogen III => sirohydrochlorin => cobyrinate a,c-diamide (M00924)
  UDP-MurNAc biosynthesis, Fru-6P => UDP-MurNAc (M00995)

Related pathways:
  Glycolysis / Gluconeogenesis; Citrate cycle (TCA cycle); Pentose phosphate pathway; Pentose and glucuronate interconversions; Fructose and mannose metabolism; Galactose metabolism; Ascorbate and aldarate metabolism; Fatty acid biosynthesis; Ubiquinone and other terpenoid-quinone biosynthesis; Oxidative phosphorylation; Arginine biosynthesis; Purine metabolism; Pyrimidine metabolism; Alanine, aspartate and glutamate metabolism; Glycine, serine and threonine metabolism; Monobactam biosynthesis; Cysteine and methionine metabolism; Valine, leucine and isoleucine degradation; Valine, leucine and isoleucine biosynthesis; Lysine biosynthesis; Lysine degradation; Penicillin and cephalosporin biosynthesis; Arginine and proline metabolism; Carbapenem biosynthesis; Histidine metabolism; Tyrosine metabolism; Benzoate degradation; Phenylalanine, tyrosine and tryptophan biosynthesis; Novobiocin biosynthesis; Taurine and hypotaurine metabolism; Selenocompound metabolism; Cyanoamino acid metabolism; D-Amino acid metabolism; Glutathione metabolism; Starch and sucrose metabolism; Other glycan degradation; Amino sugar and nucleotide sugar metabolism; Streptomycin biosynthesis; Polyketide sugar unit biosynthesis; Acarbose and validamycin biosynthesis; O-Antigen nucleotide sugar biosynthesis; O-Antigen repeat unit biosynthesis; Exopolysaccharide biosynthesis; Peptidoglycan biosynthesis; Teichoic acid biosynthesis; Glycerolipid metabolism; Inositol phosphate metabolism; Glycerophospholipid metabolism; Sphingolipid metabolism; Pyruvate metabolism; Xylene degradation; Chloroalkane and chloroalkene degradation; Naphthalene degradation; Glyoxylate and dicarboxylate metabolism; Propanoate metabolism; Butanoate metabolism; C5-Branched dibasic acid metabolism; One carbon pool by folate; Methane metabolism; Carbon fixation by Calvin cycle; Other carbon fixation pathways; Thiamine metabolism; Riboflavin metabolism; Vitamin B6 metabolism; Nicotinate and nicotinamide metabolism; Pantothenate and CoA biosynthesis; Biotin metabolism; Lipoic acid metabolism; Folate biosynthesis; Porphyrin metabolism; Terpenoid backbone biosynthesis; Nitrogen metabolism; Sulfur metabolism
